One subsystem of AzH1_transposed_filled_constrained (YahyaFarooqi/AntiGEM), a genome-scale metabolic model of Bacillus subtilis subsp. subtilis str. 168: 5 reactions and 4 genes.
The model file names no subsystems; reactions are grouped by the subsystem or pathway that their identifiers have in BiGG, VMH, KEGG or MetaCyc, so a group may be only a fragment of its pathway.

1. Glycerol kinase, EC 2.7.1.30
   ATP + Glycerol → ADP + Glycerol 3-phosphate + H+  (cytosol)
   Genes: glpK

2. Deoxyribose-phosphate aldolase, EC 4.1.2.4
   Acetaldehyde + Glyceraldehyde 3-phosphate → 2-Deoxy-D-ribose 5-phosphate  (cytosol)
   Genes: deoC

3. Phosphopentomutase 2 (deoxyribose), EC 5.4.2.7
   2-Deoxy-D-ribose 5-phosphate → 2-Deoxy-D-ribose 1-phosphate  (cytosol)
   Genes: deoB

4. Phosphopentomutase, EC 5.4.2.7, 5.4.2.2
   Alpha-D-Ribose 5-phosphate → Alpha-D-Ribose 1-phosphate  (cytosol)
   Genes: deoB

5. Phosphoglucomutase, EC 5.4.2.2, 5.4.2.8, 5.4.2.5
   D-Glucose 6-phosphate → D-Glucose 1-phosphate  (cytosol)
   Genes: glmM

Subsystem: Alternate Carbon Metabolism